One subsystem of AGORA2 Helicobacter pylori HP260Bi, a genome-scale metabolic model of Helicobacter pylori HP260Bi, version 2.01: 12 reactions and 21 genes.
Reactions are grouped by the subsystem they have in other AGORA2 strains.

- Amide + H2O <=> R total + Ammonium in the cytoplasm. Amide hydrolase, encoded by HMPREF1452_RS08275.
- 2,3-bisphosphonato-D-glycerate(5-) + ATP + H+ <=> ADP + Cyclic 2,3-bisphospho-D-glycerate + phosphate in the cytoplasm. cyclic 2,3-diphosphoglycerate synthase, encoded by HMPREF1452_RS07465.
- L-arginine + Glyceraldehyde 3-phosphate <=> H+ + L-N2-(2-Carboxyethyl)arginine + phosphate in the cytoplasm. D-Glyceraldehyde 3-phosphate phosphatase, encoded by WP_001953495.1 or HMPREF1452_RS06435.
- CO2 + H2O <=> H+ + Bicarbonate in the cytoplasm. Carboxylic Acid Dissociation (EC 4.2.1.1), encoded by HMPREF1452_RS04420 or WP_001894273.1 or HMPREF1452_RS10025 or WP_001941380.1. MetaNetX MNXR2856.
- Peptidylproline-(Omega=0) <=> Peptidylproline-(Omega=180) in the cytoplasm. Peptidylproline Cis-Trans-Isomerase (EC 5.2.1.8), encoded by WP_025448024.1. Rhea 16240; KEGG R04273.
- tRNA-Containing-N7-Methylguanine + S-Adenosyl-L-homocysteine + H+ <=> tRNA-Guanine + S-Adenosyl-L-methionine in the cytoplasm. S-Adenosyl-L-Methionine:tRNA Guanine N7-Methyltransferase; (EC 2.1.1.33), encoded by WP_001918679.1 or WP_001953816.1 or WP_001952950.1 or WP_001953725.1 or WP_001987164.1 or WP_001953406.1. Rhea 42711; KEGG R00600.
- N-Substituted-Aminoacyl-tRNA + H2O => N-Substituted-Amino-Acid + tRNA in the cytoplasm. Aminoacyl-tRNA Aminoacylhydrolase (EC 3.1.1.29), encoded by HMPREF1452_RS02910. Rhea 54451; KEGG R04238.
- 2-Hydroxymethylnaphthalene + NAD+ <=> 2-Naphthaldehyde + H+ + NADH in the cytoplasm. alcohol:NAD+ oxidoreductase, encoded by HMPREF1452_RS10015 or HMPREF1452_RS09705.
- 1-Hydroxymethylnaphthalene + NAD+ <=> 1-Naphthaldehyde + H+ + NADH in the cytoplasm. alcohol:NAD+ oxidoreductase, encoded by HMPREF1452_RS10015 or HMPREF1452_RS09705.
- Primary alcohol + NAD+ <=> Aldehyde + H+ + NADH in the cytoplasm. primary_alcohol:NAD+ oxidoreductase, encoded by HMPREF1452_RS10015 or HMPREF1452_RS09705.
- Hydrogen peroxide + methanol => formaldehyde + 2 H2O in the cytoplasm. Peroxidase (Multiple Substrates) (EC 1.11.1.21, 1.11.1.6, 1.11.1.7), encoded by HMPREF1452_RS09570 or WP_000247377.1 or HMPREF1452_RS08080. Rhea 30694; KEGG R00602; MetaNetX MNXR103159.
- Secondary alcohol + NAD+ <=> H+ + Ketone + NADH in the cytoplasm. Secondary_alcohol:NAD+ oxidoreductase, encoded by HMPREF1452_RS10015 or HMPREF1452_RS09705.

Subsystem: Miscellaneous